A KEGG organism pathway
Organism: Xanthomonas perforans (Prokaryotes > Bacteria > other Gammaproteobacteria > Xanthomonas) (part 3 of 8)
Projected from a reference pathway through KEGG orthologs, so not all of it need apply to this organism.

## Reaction sequence 21
(4) N-Acetyl-alpha-D-glucosamine 1-phosphate <=> UDP-N-acetyl-alpha-D-glucosamine. UTP + N-Acetyl-alpha-D-glucosamine 1-phosphate <=> Diphosphate + UDP-N-acetyl-alpha-D-glucosamine (R00416, EC 2.7.7.23). Catalysed by bifunctional UDP-N-acetylglucosamine pyrophosphorylase / glucosamine-1-phosphate N-acetyltransferase: BJD13_20935.
(5) UDP-N-acetyl-alpha-D-glucosamine <=> UDP-N-acetyl-3-(1-carboxyvinyl)-D-glucosamine. Phosphoenolpyruvate + UDP-N-acetyl-alpha-D-glucosamine <=> UDP-N-acetyl-3-(1-carboxyvinyl)-D-glucosamine + Orthophosphate (R00660, EC 2.5.1.7). Catalysed by UDP-N-acetylglucosamine 1-carboxyvinyltransferase: BJD13_01815.
(6) UDP-N-acetyl-3-(1-carboxyvinyl)-D-glucosamine <=> UDP-N-acetylmuramate. UDP-N-acetylmuramate + NAD+ <=> UDP-N-acetyl-3-(1-carboxyvinyl)-D-glucosamine + NADH + H+ (R03191, EC 1.3.1.98). Catalysed by UDP-N-acetylmuramate dehydrogenase: BJD13_07550. Alternatively: UDP-N-acetylmuramate + NADP+ <=> UDP-N-acetyl-3-(1-carboxyvinyl)-D-glucosamine + NADPH + H+ (R03192, EC 1.3.1.98). Catalysed by UDP-N-acetylmuramate dehydrogenase: BJD13_07550.

## Reaction sequence 22
(1) Chorismate <=> Anthranilate. Chorismate + Ammonia <=> Anthranilate + Pyruvate + H2O (R00985, EC 4.1.3.27). Catalysed by anthranilate synthase component I: BJD13_14500; anthranilate synthase component II: BJD13_14485. Alternatively: Chorismate + L-Glutamine <=> Anthranilate + Pyruvate + L-Glutamate (R00986, EC 4.1.3.27). Catalysed by anthranilate synthase component I: BJD13_14500; anthranilate synthase component II: BJD13_14485.
(2) Anthranilate <=> N-(5-Phospho-D-ribosyl)anthranilate. N-(5-Phospho-D-ribosyl)anthranilate + Diphosphate <=> Anthranilate + 5-Phospho-alpha-D-ribose 1-diphosphate (R01073, EC 2.4.2.18). Catalysed by anthranilate phosphoribosyltransferase: BJD13_14475.
(3) N-(5-Phospho-D-ribosyl)anthranilate <=> 1-(2-Carboxyphenylamino)-1-deoxy-D-ribulose 5-phosphate (R03509, EC 5.3.1.24). Catalysed by phosphoribosylanthranilate isomerase: BJD13_03045.
(4) 1-(2-Carboxyphenylamino)-1-deoxy-D-ribulose 5-phosphate <=> Indoleglycerol phosphate. 1-(2-Carboxyphenylamino)-1-deoxy-D-ribulose 5-phosphate <=> Indoleglycerol phosphate + CO2 + H2O (R03508, EC 4.1.1.48). Catalysed by indole-3-glycerol phosphate synthase: trpC (BJD13_14470).
(5) Indoleglycerol phosphate <=> L-Tryptophan. L-Serine + Indoleglycerol phosphate <=> L-Tryptophan + D-Glyceraldehyde 3-phosphate + H2O (R02722, EC 4.2.1.20). Catalysed by tryptophan synthase alpha chain: BJD13_03065; tryptophan synthase beta chain: BJD13_03055.

## Reaction sequence 23
(1) L-Histidine <=> Urocanate. L-Histidine <=> Urocanate + Ammonia (R01168, EC 4.3.1.3). Catalysed by histidine ammonia-lyase: BJD13_00225, BJD13_08405.
(2) Urocanate <=> 4-Imidazolone-5-propanoate. 4-Imidazolone-5-propanoate <=> Urocanate + H2O (R02914, EC 4.2.1.49). Catalysed by urocanate hydratase: BJD13_00230, BJD13_08415.
(3) 4-Imidazolone-5-propanoate <=> N-Formimino-L-glutamate. 4-Imidazolone-5-propanoate + H2O <=> N-Formimino-L-glutamate (R02288, EC 3.5.2.7). Catalysed by imidazolonepropionase: BJD13_08400.
(4) N-Formimino-L-glutamate <=> N-Formyl-L-glutamate. N-Formimino-L-glutamate + H2O <=> N-Formyl-L-glutamate + Ammonia (R02286, EC 3.5.3.13). Catalysed by formimidoylglutamate deiminase: BJD13_08395.
(5) N-Formyl-L-glutamate <=> L-Glutamate. N-Formyl-L-glutamate + H2O <=> Formate + L-Glutamate (R00525, EC 3.5.1.68). Catalysed by N-formylglutamate deformylase: BJD13_08410.
Alternative to steps 4-5: N-Formimino-L-glutamate <=> L-Glutamate. N-Formimino-L-glutamate + H2O <=> L-Glutamate + Formamide (R02285, EC 3.5.3.8). Catalysed by formiminoglutamase: BJD13_00220.

## Reaction sequence 24
(1) Acetyl-CoA + Oxaloacetate <=> Citrate. Reaction R00351 (BJD13_22215, BJD13_11030), as in step 1 of reaction sequence 3.
(2) Citrate <=> cis-Aconitate. Reaction R01325 (BJD13_06960, BJD13_06945), as in step 2 of reaction sequence 3.
(3) cis-Aconitate <=> Isocitrate. Reaction R01900 (BJD13_06960, BJD13_06945), as in step 2 of reaction sequence 3.
(4) Isocitrate <=> Glyoxylate. Isocitrate <=> Succinate + Glyoxylate (R00479, EC 4.1.3.1). Catalysed by isocitrate/methylisocitrate lyase: BJD13_15760.
(5) Acetyl-CoA + Glyoxylate <=> (S)-Malate. (S)-Malate + CoA <=> Acetyl-CoA + H2O + Glyoxylate (R00472, EC 2.3.3.9). Catalysed by malate synthase: BJD13_15765.
(6) (S)-Malate <=> Oxaloacetate. Reaction R00342 (BJD13_11740), as in step 10 of reaction sequence 3.

## Reaction sequence 25
(1) L-Aspartate <=> 4-Phospho-L-aspartate. Reaction R00480 (BJD13_07250, BJD13_02090), as in step 1 of reaction sequence 10.
(2) 4-Phospho-L-aspartate <=> L-Aspartate 4-semialdehyde. Reaction R02291 (BJD13_03020), as in step 2 of reaction sequence 10.
(3) L-Aspartate 4-semialdehyde <=> L-Homoserine. L-Homoserine + NAD+ <=> L-Aspartate 4-semialdehyde + NADH + H+ (R01773, EC 1.1.1.3). Catalysed by homoserine dehydrogenase: BJD13_23710; bifunctional aspartokinase / homoserine dehydrogenase 1: BJD13_07250. Alternatively: L-Homoserine + NADP+ <=> L-Aspartate 4-semialdehyde + NADPH + H+ (R01775, EC 1.1.1.3). Catalysed by homoserine dehydrogenase: BJD13_23710; bifunctional aspartokinase / homoserine dehydrogenase 1: BJD13_07250.
(4) L-Homoserine <=> O-Phospho-L-homoserine. ATP + L-Homoserine <=> ADP + O-Phospho-L-homoserine (R01771, EC 2.7.1.39). Catalysed by homoserine kinase: BJD13_07245.
(5) O-Phospho-L-homoserine <=> L-Threonine. O-Phospho-L-homoserine + H2O <=> L-Threonine + Orthophosphate (R01466, EC 4.2.3.1). Catalysed by threonine synthase: BJD13_07235.

## Reaction sequence 26
(1) UDP <=> dUDP. Reaction R02018 (BJD13_18700, BJD13_18710), as in step 7 of reaction sequence 15.
(2) dUDP <=> dUTP. Reaction R02331 (BJD13_06240), as in step 8 of reaction sequence 15.
(3) dUTP <=> dUMP. dUTP + H2O <=> dUMP + Diphosphate (R02100, EC 3.6.1.23). Catalysed by dUTP diphosphatase: BJD13_19395.
(4) dUMP <=> dTMP. dUMP + 5,10-Methylenetetrahydrofolate <=> Dihydrofolate + dTMP (R02101, EC 2.1.1.45). Catalysed by thymidylate synthase: BJD13_12500.
(5) dTMP <=> dTDP. ATP + dTMP <=> ADP + dTDP (R02094, EC 2.7.4.9). Catalysed by dTMP kinase: BJD13_18995.
(6) dTDP <=> dTTP. ATP + dTDP <=> ADP + dTTP (R02093, EC 2.7.4.6). Catalysed by nucleoside-diphosphate kinase: BJD13_06240.

## Reaction sequence 27 (genes listed for only part of it)
(1) AMP <=> IMP. Reaction R00181. No gene is listed for this step.
(2) IMP <=> Inosine. IMP + H2O <=> Inosine + Orthophosphate (R01126, EC 3.1.3.5). Catalysed by 5'-nucleotidase: BJD13_08625; 5'/3'-nucleotidase: BJD13_07975.
(3) From the substrate of step 1: AMP <=> Adenosine. AMP + H2O <=> Adenosine + Orthophosphate (R00183, EC 3.1.3.5). Catalysed by 5'-nucleotidase: BJD13_08625; 5'/3'-nucleotidase: BJD13_07975.
(4) Adenosine <=> Inosine. Adenosine + H2O <=> Inosine + Ammonia (R01560, EC 3.5.4.4). Catalysed by adenosine deaminase: BJD13_15490; purine-nucleoside/S-methyl-5'-thioadenosine phosphorylase / adenosine deaminase: BJD13_22795.
(5) Inosine <=> Hypoxanthine. Inosine + Orthophosphate <=> Hypoxanthine + alpha-D-Ribose 1-phosphate (R01863, EC 2.4.2.1). Catalysed by purine-nucleoside/S-methyl-5'-thioadenosine phosphorylase / adenosine deaminase: BJD13_22795.
(6) Hypoxanthine <=> Xanthine. Hypoxanthine + NAD+ + H2O <=> Xanthine + NADH + H+ (R01768, EC 1.17.1.4). Catalysed by xanthine dehydrogenase YagR molybdenum-binding subunit: BJD13_02150, BJD13_10775; xanthine dehydrogenase YagS FAD-binding subunit: BJD13_02145, BJD13_10770; xanthine dehydrogenase YagT iron-sulfur-binding subunit: BJD13_02140, BJD13_10765.
(7) Xanthine <=> Urate. Xanthine + NAD+ + H2O <=> Urate + NADH + H+ (R02103, EC 1.17.1.4). Catalysed by xanthine dehydrogenase YagR molybdenum-binding subunit: BJD13_02150, BJD13_10775; xanthine dehydrogenase YagS FAD-binding subunit: BJD13_02145, BJD13_10770; xanthine dehydrogenase YagT iron-sulfur-binding subunit: BJD13_02140, BJD13_10765.

## Reaction sequence 28
(1) IMP <=> Xanthosine 5'-phosphate. IMP + NAD+ + H2O <=> Xanthosine 5'-phosphate + NADH + H+ (R01130, EC 1.1.1.205). Catalysed by IMP dehydrogenase: BJD13_04965.
(2) Xanthosine 5'-phosphate <=> GMP. ATP + Xanthosine 5'-phosphate + Ammonia <=> AMP + Diphosphate + GMP (R01230, EC 6.3.5.2). Catalysed by GMP synthase (glutamine-hydrolysing): BJD13_04970, BJD13_17880. Alternatively: ATP + Xanthosine 5'-phosphate + L-Glutamine + H2O <=> AMP + Diphosphate + GMP + L-Glutamate (R01231, EC 6.3.5.2). Catalysed by GMP synthase (glutamine-hydrolysing): BJD13_04970, BJD13_17880.
(3) GMP <=> GDP. ATP + GMP <=> ADP + GDP (R00332, EC 2.7.4.8). Catalysed by guanylate kinase: BJD13_22180.
(4) GDP <=> GTP. ATP + GDP <=> ADP + GTP (R00330, EC 2.7.4.6). Catalysed by nucleoside-diphosphate kinase: BJD13_06240.

## Reaction sequence 29
(1) UMP <=> UDP. ATP + UMP <=> ADP + UDP (R00158, EC 2.7.4.22). Catalysed by uridylate kinase: BJD13_09470.
(2) UDP <=> UTP. ATP + UDP <=> ADP + UTP (R00156, EC 2.7.4.6). Catalysed by nucleoside-diphosphate kinase: BJD13_06240.
(3) UTP <=> CTP. ATP + UTP + Ammonia <=> ADP + Orthophosphate + CTP (R00571, EC 6.3.4.2). Catalysed by CTP synthase: BJD13_08020. Alternatively: ATP + UTP + L-Glutamine + H2O <=> ADP + Orthophosphate + CTP + L-Glutamate (R00573, EC 6.3.4.2). Catalysed by CTP synthase: BJD13_08020.
(4) CTP <=> CDP. ATP + CDP <=> ADP + CTP (R00570, EC 2.7.4.6). Catalysed by nucleoside-diphosphate kinase: BJD13_06240.

## Reaction sequence 30
(1) D-Glucuronate <=> D-Fructuronate (R01482, EC 5.3.1.12). Catalysed by glucuronate isomerase: BJD13_17695.
(2) D-Fructuronate <=> D-Mannonate. D-Mannonate + NAD+ <=> D-Fructuronate + NADH + H+ (R02454, EC 1.1.1.57). Catalysed by fructuronate reductase: BJD13_17785.
(3) D-Mannonate <=> 2-Dehydro-3-deoxy-D-gluconate. D-Mannonate <=> 2-Dehydro-3-deoxy-D-gluconate + H2O (R05606, EC 4.2.1.8). Catalysed by mannonate dehydratase: BJD13_17800.
(4) 2-Dehydro-3-deoxy-D-gluconate <=> 2-Dehydro-3-deoxy-6-phospho-D-gluconate. ATP + 2-Dehydro-3-deoxy-D-gluconate <=> ADP + 2-Dehydro-3-deoxy-6-phospho-D-gluconate (R01541, EC 2.7.1.45). Catalysed by 2-dehydro-3-deoxygluconokinase: BJD13_16370.
(5) 2-Dehydro-3-deoxy-6-phospho-D-gluconate <=> Pyruvate + D-Glyceraldehyde 3-phosphate. 2-Dehydro-3-deoxy-6-phospho-D-gluconate <=> D-Glyceraldehyde 3-phosphate + Pyruvate (R05605, EC 4.1.2.14). Catalysed by 2-dehydro-3-deoxyphosphogluconate aldolase / (4S)-4-hydroxy-2-oxoglutarate aldolase: BJD13_05275.

## Reaction sequence 31
(1) L-Tyrosine <=> 3-(4-Hydroxyphenyl)pyruvate. L-Tyrosine + 2-Oxoglutarate <=> 3-(4-Hydroxyphenyl)pyruvate + L-Glutamate (R00734, EC 2.6.1.57, 2.6.1.9). Catalysed by histidinol-phosphate aminotransferase: BJD13_07200, BJD13_08460, BJD13_22040; aromatic-amino-acid transaminase: BJD13_16475.
(2) 3-(4-Hydroxyphenyl)pyruvate <=> Homogentisate. 3-(4-Hydroxyphenyl)pyruvate + Oxygen <=> Homogentisate + CO2 (R02521, EC 1.13.11.27). Catalysed by 4-hydroxyphenylpyruvate dioxygenase: BJD13_14615.
(3) Homogentisate <=> 4-Maleylacetoacetate. Homogentisate + Oxygen <=> 4-Maleylacetoacetate (R02519, EC 1.13.11.5). Catalysed by homogentisate 1,2-dioxygenase: BJD13_14605.
(4) 4-Maleylacetoacetate <=> 4-Fumarylacetoacetate (R03181, EC 5.2.1.2). Catalysed by maleylacetoacetate isomerase: BJD13_21100.
(5) 4-Fumarylacetoacetate <=> Acetoacetate + Fumarate. Acetoacetate + Fumarate <=> 4-Fumarylacetoacetate + H2O (R01364, EC 3.7.1.2). Catalysed by fumarylacetoacetate (FAA) hydrolase: BJD13_21095.

## Reaction sequence 32
(1) L-Valine <=> 3-Methyl-2-oxobutanoic acid. Reaction R01214 (BJD13_12155), as in step 5 of reaction sequence 7.
(2) 3-Methyl-2-oxobutanoic acid <=> 2-Dehydropantoate. 5,10-Methylenetetrahydrofolate + 3-Methyl-2-oxobutanoic acid + H2O <=> Tetrahydrofolate + 2-Dehydropantoate (R01226, EC 2.1.2.11). Catalysed by 3-methyl-2-oxobutanoate hydroxymethyltransferase: BJD13_07655.
(3) 2-Dehydropantoate <=> (R)-Pantoate. (R)-Pantoate + NADP+ <=> 2-Dehydropantoate + NADPH + H+ (R02472, EC 1.1.1.169). Catalysed by 2-dehydropantoate 2-reductase: BJD13_18740.
(4) New starting compound: L-Aspartate <=> beta-Alanine. L-Aspartate <=> beta-Alanine + CO2 (R00489, EC 4.1.1.11). Catalysed by aspartate 1-decarboxylase: BJD13_07645.
(5) (R)-Pantoate + beta-Alanine <=> Pantothenate. ATP + (R)-Pantoate + beta-Alanine <=> AMP + Diphosphate + Pantothenate (R02473, EC 6.3.2.1). Catalysed by pantoate--beta-alanine ligase: BJD13_07650.

## Reaction sequence 33
(1) Pantothenate <=> D-4'-Phosphopantothenate. ATP + Pantothenate <=> ADP + D-4'-Phosphopantothenate (R03018, EC 2.7.1.33). Catalysed by type III pantothenate kinase: BJD13_18975.
(2) D-4'-Phosphopantothenate <=> (R)-4'-Phosphopantothenoyl-L-cysteine. CTP + D-4'-Phosphopantothenate + L-Cysteine <=> CMP + Diphosphate + (R)-4'-Phosphopantothenoyl-L-cysteine (R04231, EC 6.3.2.5). Catalysed by phosphopantothenoylcysteine decarboxylase / phosphopantothenate---cysteine ligase: BJD13_19390.
(3) (R)-4'-Phosphopantothenoyl-L-cysteine <=> Pantetheine 4'-phosphate. (R)-4'-Phosphopantothenoyl-L-cysteine <=> Pantetheine 4'-phosphate + CO2 (R03269, EC 4.1.1.36). Catalysed by phosphopantothenoylcysteine decarboxylase / phosphopantothenate---cysteine ligase: BJD13_19390.
(4) Pantetheine 4'-phosphate <=> Dephospho-CoA. ATP + Pantetheine 4'-phosphate <=> Diphosphate + Dephospho-CoA (R03035, EC 2.7.7.3). Catalysed by pantetheine-phosphate adenylyltransferase: BJD13_03855.
(5) Dephospho-CoA <=> CoA. ATP + Dephospho-CoA <=> ADP + CoA (R00130, EC 2.7.1.24). Catalysed by dephospho-CoA kinase: BJD13_22685.

## Reaction sequence 34
(1) Pimeloyl-[acyl-carrier protein] <=> 8-Amino-7-oxononanoate. Pimeloyl-[acyl-carrier protein] + L-Alanine <=> 8-Amino-7-oxononanoate + Acyl-carrier protein + CO2 (R10124, EC 2.3.1.47). Catalysed by 8-amino-7-oxononanoate synthase: BJD13_15000.
(2) New starting compound: Pimeloyl-CoA <=> 8-Amino-7-oxononanoate. Pimeloyl-CoA + L-Alanine <=> 8-Amino-7-oxononanoate + CoA + CO2 (R03210, EC 2.3.1.47). Catalysed by 8-amino-7-oxononanoate synthase: BJD13_15000.
(3) 8-Amino-7-oxononanoate <=> 7,8-Diaminononanoate. S-Adenosyl-L-methionine + 8-Amino-7-oxononanoate <=> S-Adenosyl-4-methylthio-2-oxobutanoate + 7,8-Diaminononanoate (R03231, EC 2.6.1.62). Catalysed by adenosylmethionine---8-amino-7-oxononanoate aminotransferase: BJD13_23570.
(4) 7,8-Diaminononanoate <=> Dethiobiotin. ATP + 7,8-Diaminononanoate + CO2 <=> ADP + Orthophosphate + Dethiobiotin (R03182, EC 6.3.3.3). Catalysed by dethiobiotin synthetase: BJD13_21070.
(5) Dethiobiotin <=> Biotin. Dethiobiotin + Sulfur donor + 2 S-Adenosyl-L-methionine + 2 e- + 2 H+ <=> Biotin + 2 L-Methionine + 2 5'-Deoxyadenosine (R01078, EC 2.8.1.6). Catalysed by biotin synthase: BJD13_14995.

## Reaction sequence 35
(1) D-Galactonate <=> 2-Dehydro-3-deoxy-D-galactonate. D-Galactonate <=> 2-Dehydro-3-deoxy-D-galactonate + H2O (R03033, EC 4.2.1.6). Catalysed by galactonate dehydratase: BJD13_07765.
(2) 2-Dehydro-3-deoxy-D-galactonate <=> 2-Dehydro-3-deoxy-6-phospho-D-galactonate. ATP + 2-Dehydro-3-deoxy-D-galactonate <=> ADP + 2-Dehydro-3-deoxy-6-phospho-D-galactonate (R03387, EC 2.7.1.58). Catalysed by 2-dehydro-3-deoxygalactonokinase: BJD13_07775.
(3) 2-Dehydro-3-deoxy-6-phospho-D-galactonate <=> D-Glyceraldehyde 3-phosphate. 2-Dehydro-3-deoxy-6-phospho-D-galactonate <=> Pyruvate + D-Glyceraldehyde 3-phosphate (R01064, EC 4.1.2.21). Catalysed by 2-dehydro-3-deoxyphosphogalactonate aldolase: BJD13_07760.
(4) D-Glyceraldehyde 3-phosphate <=> 3-Phospho-D-glyceroyl phosphate. Reaction R01061 (BJD13_22385), as in step 6 of reaction sequence 9.
(5) 3-Phospho-D-glyceroyl phosphate <=> 3-Phospho-D-glycerate. Reaction R01512 (BJD13_22405), as in step 7 of reaction sequence 9.

## Reaction sequence 36
(1) GTP <=> (8S)-3',8-Cyclo-7,8-dihydroguanosine 5'-triphosphate. GTP + S-Adenosyl-L-methionine + Reduced acceptor <=> (8S)-3',8-Cyclo-7,8-dihydroguanosine 5'-triphosphate + 5'-Deoxyadenosine + L-Methionine + Acceptor (R09394, EC 4.1.99.22). Catalysed by GTP 3',8-cyclase: BJD13_11350.
(2) (8S)-3',8-Cyclo-7,8-dihydroguanosine 5'-triphosphate <=> Precursor Z. (8S)-3',8-Cyclo-7,8-dihydroguanosine 5'-triphosphate + H2O <=> Precursor Z + Diphosphate (R11372, EC 4.6.1.17). Catalysed by cyclic pyranopterin monophosphate synthase: BJD13_11340.
(3) Precursor Z <=> Molybdopterin. Precursor Z + 2 Thiocarboxy-[sulfur-carrier protein] <=> Molybdopterin + 2 Sulfur-carrier protein (R09395, EC 2.8.1.12). Catalysed by molybdopterin synthase catalytic subunit: BJD13_11330.
(4) Molybdopterin <=> Adenylated molybdopterin. ATP + Molybdopterin <=> Diphosphate + Adenylated molybdopterin (R09726, EC 2.7.7.75). Catalysed by molybdopterin adenylyltransferase: BJD13_12085.
(5) Adenylated molybdopterin <=> Molybdoenzyme molybdenum cofactor. Adenylated molybdopterin + Molybdate <=> Molybdoenzyme molybdenum cofactor + AMP + H2O (R09735, EC 2.10.1.1). Catalysed by molybdopterin molybdotransferase: BJD13_06150, BJD13_06205.

## Reaction sequence 37
(1) L-Methionine <=> S-Adenosyl-L-methionine. Reaction R00177 (BJD13_12645), as in step 1 of reaction sequence 13.
(2) S-Adenosyl-L-methionine <=> S-Adenosyl-L-homocysteine. S-Adenosyl-L-methionine + DNA cytosine <=> S-Adenosyl-L-homocysteine + 5-Methylcytosine in DNA (R04858, EC 2.1.1.37). Catalysed by DNA (cytosine-5)-methyltransferase 1: BJD13_23860.
(3) S-Adenosyl-L-homocysteine <=> L-Homocysteine. S-Adenosyl-L-homocysteine + H2O <=> Adenosine + L-Homocysteine (R00192, EC 3.13.2.1). Catalysed by adenosylhomocysteinase: BJD13_12695.
(4) L-Serine + L-Homocysteine <=> L-Cystathionine. L-Serine + L-Homocysteine <=> L-Cystathionine + H2O (R01290, EC 4.2.1.22). Catalysed by cystathionine beta-synthase: BJD13_21125.

## Reaction sequence 38
(1) IMP <=> N6-(1,2-Dicarboxyethyl)-AMP. GTP + IMP + L-Aspartate <=> GDP + Orthophosphate + N6-(1,2-Dicarboxyethyl)-AMP (R01135, EC 6.3.4.4). Catalysed by adenylosuccinate synthase: BJD13_10930.
(2) N6-(1,2-Dicarboxyethyl)-AMP <=> AMP. N6-(1,2-Dicarboxyethyl)-AMP <=> Fumarate + AMP (R01083, EC 4.3.2.2). Catalysed by adenylosuccinate lyase: BJD13_08935.
(3) AMP <=> ADP. ATP + AMP <=> 2 ADP (R00127, EC 2.7.4.3). Catalysed by adenylate kinase: BJD13_21970.
(4) ADP <=> ATP. ATP + NDP <=> ADP + Nucleoside triphosphate (R00331, EC 2.7.4.6). Catalysed by nucleoside-diphosphate kinase: BJD13_06240.

## Reaction sequence 39
(1) D-Ribulose 5-phosphate <=> D-Arabinose 5-phosphate. D-Arabinose 5-phosphate <=> D-Ribulose 5-phosphate (R01530, EC 5.3.1.13). Catalysed by arabinose-5-phosphate isomerase: BJD13_01805.
(2) D-Arabinose 5-phosphate <=> 3-Deoxy-D-manno-octulosonate 8-phosphate. 3-Deoxy-D-manno-octulosonate 8-phosphate + Orthophosphate <=> Phosphoenolpyruvate + D-Arabinose 5-phosphate + H2O (R03254, EC 2.5.1.55). Catalysed by 2-dehydro-3-deoxyphosphooctonate aldolase (KDO 8-P synthase): BJD13_08015.
(3) 3-Deoxy-D-manno-octulosonate 8-phosphate <=> 3-Deoxy-D-manno-octulosonate. 3-Deoxy-D-manno-octulosonate 8-phosphate + H2O <=> 3-Deoxy-D-manno-octulosonate + Orthophosphate (R03350, EC 3.1.3.45). Catalysed by 3-deoxy-D-manno-octulosonate 8-phosphate phosphatase (KDO 8-P phosphatase): BJD13_01800.
(4) 3-Deoxy-D-manno-octulosonate <=> CMP-3-deoxy-D-manno-octulosonate. CTP + 3-Deoxy-D-manno-octulosonate <=> Diphosphate + CMP-3-deoxy-D-manno-octulosonate (R03351, EC 2.7.7.38). Catalysed by 3-deoxy-manno-octulosonate cytidylyltransferase (CMP-KDO synthetase): BJD13_05390.

## Reaction sequence 40
(1) Sulfate <=> Adenylyl sulfate. ATP + Sulfate <=> Diphosphate + Adenylyl sulfate (R00529, EC 2.7.7.4). Catalysed by bifunctional enzyme CysN/CysC: BJD13_22505; sulfate adenylyltransferase subunit 2: BJD13_22500.
(2) Adenylyl sulfate <=> 3'-Phosphoadenylyl sulfate. ATP + Adenylyl sulfate <=> ADP + 3'-Phosphoadenylyl sulfate (R00509, EC 2.7.1.25). Catalysed by bifunctional enzyme CysN/CysC: BJD13_22505.
(3) 3'-Phosphoadenylyl sulfate <=> Sulfite. Thioredoxin + 3'-Phosphoadenylyl sulfate <=> Thioredoxin disulfide + Sulfite + Adenosine 3',5'-bisphosphate (R02021, EC 1.8.4.8). Catalysed by phosphoadenosine phosphosulfate reductase: BJD13_22485.
(4) Sulfite <=> Hydrogen sulfide. Hydrogen sulfide + 3 NADP+ + 3 H2O <=> Sulfite + 3 NADPH + 3 H+ (R00858, EC 1.8.1.2). Catalysed by sulfite reductase (NADPH) flavoprotein alpha-component: BJD13_01900, BJD13_18865, BJD13_22495; sulfite reductase (NADPH) hemoprotein beta-component: BJD13_22490.

## Reaction sequence 41
(1) Glycine + Lipoylprotein <=> [Protein]-S8-aminomethyldihydrolipoyllysine + CO2 (R03425, EC 1.4.4.2). Catalysed by glycine cleavage system P protein (glycine dehydrogenase): BJD13_10615.
(2) [Protein]-S8-aminomethyldihydrolipoyllysine + Tetrahydrofolate <=> Dihydrolipoylprotein + 5,10-Methylenetetrahydrofolate + Ammonia (R04125, EC 2.1.2.10). Catalysed by glycine cleavage system T protein (aminomethyltransferase): gcvT (BJD13_23605).
(3) Dihydrolipoylprotein <=> Lipoylprotein. Dihydrolipoylprotein + NAD+ <=> Lipoylprotein + NADH + H+ (R03815, EC 1.8.1.4). Catalysed by dihydrolipoyl dehydrogenase: BJD13_08965, BJD13_20865.
(4) From the substrate of step 2: Glycine + Tetrahydrofolate <=> Ammonia + 5,10-Methylenetetrahydrofolate. Glycine + Tetrahydrofolate + NAD+ <=> 5,10-Methylenetetrahydrofolate + Ammonia + CO2 + NADH + H+ (R01221, EC 1.4.1.27). Catalysed by glycine cleavage system P protein (glycine dehydrogenase): BJD13_10615; dihydrolipoyl dehydrogenase: BJD13_08965, BJD13_20865; glycine cleavage system T protein (aminomethyltransferase): gcvT; glycine cleavage system H protein: BJD13_23610.

## Reaction sequence 42
(1) 3-Methyl-2-oxobutanoic acid + Acetyl-CoA <=> alpha-Isopropylmalate. alpha-Isopropylmalate + CoA <=> Acetyl-CoA + 3-Methyl-2-oxobutanoic acid + H2O (R01213, EC 2.3.3.13). Catalysed by 2-isopropylmalate synthase: BJD13_21875.
(2) alpha-Isopropylmalate => (2R,3S)-3-Isopropylmalate. alpha-Isopropylmalate <=> 2-Isopropylmaleate + H2O (R03968, EC 4.2.1.33). Catalysed by 3-isopropylmalate/(R)-2-methylmalate dehydratase large subunit: BJD13_21860; 3-isopropylmalate/(R)-2-methylmalate dehydratase small subunit: BJD13_21865. Then: (2R,3S)-3-Isopropylmalate <=> 2-Isopropylmaleate + H2O (R04001, EC 4.2.1.33). Catalysed by 3-isopropylmalate/(R)-2-methylmalate dehydratase large subunit: BJD13_21860; 3-isopropylmalate/(R)-2-methylmalate dehydratase small subunit: BJD13_21865.
(3) (2R,3S)-3-Isopropylmalate <=> 4-Methyl-2-oxopentanoate. (2R,3S)-3-Isopropylmalate + NAD+ <=> (2S)-2-Isopropyl-3-oxosuccinate + NADH + H+ (R04426, EC 1.1.1.85). Catalysed by 3-isopropylmalate dehydrogenase: BJD13_21870. Then: 4-Methyl-2-oxopentanoate + CO2 <=> (2S)-2-Isopropyl-3-oxosuccinate (R01652). Non-enzymatic.

## Reaction sequence 43 (genes listed for only part of it)
(1) Acetyl-CoA <=> Malonyl-CoA. ATP + Acetyl-CoA + HCO3- <=> ADP + Orthophosphate + Malonyl-CoA (R00742, EC 6.4.1.2). Catalysed by acetyl-CoA carboxylase, biotin carboxylase subunit: BJD13_14225; acetyl-CoA carboxylase carboxyl transferase subunit alpha: BJD13_09540; acetyl-CoA carboxylase carboxyl transferase subunit beta: BJD13_03070; acetyl-CoA carboxylase biotin carboxyl carrier protein: BJD13_14215.
(2) Malonyl-CoA <=> Malonyl-[acyl-carrier protein]. Malonyl-CoA + Acyl-carrier protein <=> CoA + Malonyl-[acyl-carrier protein] (R01626, EC 2.3.1.39). Catalysed by [acyl-carrier-protein] S-malonyltransferase: BJD13_11095, BJD13_14035.
(3) From the substrate of step 1: Acetyl-CoA <=> Acetyl-[acyl-carrier protein]. Reaction R01624. No gene is listed for this step.
(4) Acetyl-[acyl-carrier protein] + Malonyl-[acyl-carrier protein] <=> Acetoacetyl-[acp]. Reaction R04355 (BJD13_18635, BJD13_21035, BJD13_11080), as in step 1 of reaction sequence 1.
Alternative to steps 3-4: Acetyl-CoA + Malonyl-[acyl-carrier protein] <=> Acetoacetyl-[acp]. Acetyl-CoA + Malonyl-[acyl-carrier protein] <=> Acetoacetyl-[acp] + CoA + CO2 (R10707, EC 2.3.1.180). Catalysed by 3-oxoacyl-[acyl-carrier-protein] synthase III: BJD13_03620, BJD13_06520, BJD13_11105.

## Reaction sequence 44
(1) D-Glucose 1-phosphate <=> dTDP-glucose. dTTP + D-Glucose 1-phosphate <=> Diphosphate + dTDP-glucose (R02328, EC 2.7.7.24). Catalysed by glucose-1-phosphate thymidylyltransferase: BJD13_21200.
(2) dTDP-glucose <=> dTDP-4-oxo-6-deoxy-D-glucose. dTDP-glucose <=> dTDP-4-oxo-6-deoxy-D-glucose + H2O (R06513, EC 4.2.1.46). Catalysed by dTDP-glucose 4,6-dehydratase: BJD13_21195.
(3) dTDP-4-oxo-6-deoxy-D-glucose <=> dTDP-4-dehydro-beta-L-rhamnose (R06514, EC 5.1.3.13). Catalysed by dTDP-4-dehydrorhamnose 3,5-epimerase: BJD13_21205.
(4) dTDP-4-dehydro-beta-L-rhamnose <=> dTDP-L-rhamnose. dTDP-L-rhamnose + NADP+ <=> dTDP-4-dehydro-beta-L-rhamnose + NADPH + H+ (R02777, EC 1.1.1.133). Catalysed by dTDP-4-dehydrorhamnose reductase: BJD13_21210.

## Reaction sequence 45
(1) Octanoyl-[acp] <=> [Lipoyl-carrier protein E2]-N6-octanoyl-L-lysine. Octanoyl-[acp] + Lipoyl-carrier protein E2 <=> [Lipoyl-carrier protein E2]-N6-octanoyl-L-lysine + Acyl-carrier protein (R12427, EC 2.3.1.181). Catalysed by lipoyl(octanoyl) transferase: BJD13_13360.
(2) [Lipoyl-carrier protein E2]-N6-octanoyl-L-lysine <=> Enzyme N6-(dihydrolipoyl)lysine. [Lipoyl-carrier protein E2]-N6-octanoyl-L-lysine + [Fe-S] cluster scaffold protein carrying a [4Fe-4S]2+ cluster + 2 S-Adenosyl-L-methionine + 2 Reduced [2Fe-2S] ferredoxin + 8 H+ <=> Enzyme N6-(dihydrolipoyl)lysine + [Fe-S] cluster scaffold protein + 2 Hydrogen sulfide + 4 Fe2+ + 2 L-Methionine + 2 5'-Deoxyadenosine + 2 Oxidized [2Fe-2S] ferredoxin (R12423, EC 2.8.1.8). Catalysed by lipoyl synthase: BJD13_13355.
(3) From the substrate of step 1: Octanoyl-[acp] <=> [Glycine cleavage system H]-N6-octanoyl-L-lysine. Octanoyl-[acp] + Glycine cleavage system H <=> [Glycine cleavage system H]-N6-octanoyl-L-lysine + Acyl-carrier protein (R12428, EC 2.3.1.181). Catalysed by lipoyl(octanoyl) transferase: BJD13_13360.
(4) [Glycine cleavage system H]-N6-octanoyl-L-lysine <=> Dihydrolipoylprotein. [Glycine cleavage system H]-N6-octanoyl-L-lysine + [Fe-S] cluster scaffold protein carrying a [4Fe-4S]2+ cluster + 2 S-Adenosyl-L-methionine + 2 Reduced [2Fe-2S] ferredoxin + 8 H+ <=> Dihydrolipoylprotein + [Fe-S] cluster scaffold protein + 2 Hydrogen sulfide + 4 Fe2+ + 2 L-Methionine + 2 5'-Deoxyadenosine + 2 Oxidized [2Fe-2S] ferredoxin (R12424, EC 2.8.1.8). Catalysed by lipoyl synthase: BJD13_13355.

## Reaction sequence 46
(1) Hydroxyproline <=> cis-4-Hydroxy-D-proline (R03296, EC 5.1.1.8). Catalysed by 4-hydroxyproline epimerase: BJD13_03730.
(2) cis-4-Hydroxy-D-proline <=> 1-Pyrroline-4-hydroxy-2-carboxylate. cis-4-Hydroxy-D-proline + Acceptor <=> 1-Pyrroline-4-hydroxy-2-carboxylate + Reduced acceptor (R11428, EC 1.5.99.-). Catalysed by D-hydroxyproline dehydrogenase subunit beta: BJD13_03735; D-hydroxyproline dehydrogenase subunit alpha: BJD13_03745; D-hydroxyproline dehydrogenase subunit gamma: BJD13_03740.
(3) 1-Pyrroline-4-hydroxy-2-carboxylate <=> 2,5-Dioxopentanoate. 1-Pyrroline-4-hydroxy-2-carboxylate + H2O <=> 2,5-Dioxopentanoate + Ammonia (R02280, EC 3.5.4.22). Catalysed by 1-pyrroline-4-hydroxy-2-carboxylate deaminase: BJD13_03750.
(4) 2,5-Dioxopentanoate <=> 2-Oxoglutarate. 2,5-Dioxopentanoate + NADP+ + H2O <=> 2-Oxoglutarate + NADPH + H+ (R00264, EC 1.2.1.26, 1.2.1.3). Catalysed by aldehyde dehydrogenase (NAD+): BJD13_12385, BJD13_17750; 2,5-dioxopentanoate dehydrogenase: BJD13_03755.

## Reaction sequence 47
(1) 1,6-Anhydro-N-acetyl-beta-muramate <=> N-Acetylmuramic acid 6-phosphate. ATP + 1,6-Anhydro-N-acetyl-beta-muramate + H2O <=> ADP + N-Acetylmuramic acid 6-phosphate (R12755, EC 2.7.1.170). Catalysed by anhydro-N-acetylmuramic acid kinase: BJD13_19465.
(2) N-Acetylmuramic acid 6-phosphate <=> N-Acetylmuramate. N-Acetylmuramic acid 6-phosphate + H2O <=> N-Acetylmuramate + Orthophosphate (R11785, EC 3.1.3.105). Catalysed by N-acetyl-D-muramate 6-phosphate phosphatase: BJD13_04540.
(3) N-Acetylmuramate <=> N-Acetylmuramic acid alpha-1-phosphate. N-Acetylmuramate + ATP <=> N-Acetylmuramic acid alpha-1-phosphate + ADP (R11024, EC 2.7.1.221). Catalysed by N-acetylmuramate 1-kinase: BJD13_01870.
(4) N-Acetylmuramic acid alpha-1-phosphate <=> UDP-N-acetylmuramate. N-Acetylmuramic acid alpha-1-phosphate + UTP <=> UDP-N-acetylmuramate + Diphosphate (R11025, EC 2.7.7.99). Catalysed by N-acetyl-alpha-D-muramate 1-phosphate uridylyltransferase: BJD13_00950, BJD13_01865.

## Reaction sequence 48
(1) Chorismate <=> Prephenate (R01715, EC 5.4.99.5). Catalysed by chorismate mutase: BJD13_20925; chorismate mutase / prephenate dehydratase: BJD13_08345.
(2) Prephenate <=> Phenylpyruvate. Prephenate <=> Phenylpyruvate + H2O + CO2 (R01373, EC 4.2.1.51, 4.2.1.91). Catalysed by cyclohexadienyl dehydratase: BJD13_13730; chorismate mutase / prephenate dehydratase: BJD13_08345.
(3) Phenylpyruvate <=> L-Phenylalanine. L-Phenylalanine + 2-Oxoglutarate <=> Phenylpyruvate + L-Glutamate (R00694, EC 2.6.1.57, 2.6.1.9). Catalysed by histidinol-phosphate aminotransferase: BJD13_07200, BJD13_08460, BJD13_22040; aromatic-amino-acid transaminase: BJD13_16475.

## Reaction sequence 49
(1) L-Glutamate <=> L-Glutamyl 5-phosphate. ATP + L-Glutamate <=> ADP + L-Glutamyl 5-phosphate (R00239, EC 2.7.2.11). Catalysed by glutamate 5-kinase: BJD13_04685.
(2) L-Glutamyl 5-phosphate <=> L-Glutamate 5-semialdehyde. L-Glutamate 5-semialdehyde + Orthophosphate + NADP+ <=> L-Glutamyl 5-phosphate + NADPH + H+ (R03313, EC 1.2.1.41). Catalysed by glutamate-5-semialdehyde dehydrogenase: BJD13_04690.
(3) L-Glutamate 5-semialdehyde <=> (S)-1-Pyrroline-5-carboxylate. L-Glutamate 5-semialdehyde <=> (S)-1-Pyrroline-5-carboxylate + H2O (R03314). Non-enzymatic.
(4) (S)-1-Pyrroline-5-carboxylate <=> L-Proline. L-Proline + NADP+ <=> (S)-1-Pyrroline-5-carboxylate + NADPH + H+ (R01251, EC 1.5.1.2). Catalysed by pyrroline-5-carboxylate reductase: BJD13_02010.

## Reaction sequence 50
(1) alpha-D-Glucose <=> alpha-D-Glucose 6-phosphate. Reaction R01786 (BJD13_05290, BJD13_23285, BJD13_23560), as in step 1 of reaction sequence 9.
(2) alpha-D-Glucose 6-phosphate <=> D-Glucose 1-phosphate. D-Glucose 1-phosphate <=> alpha-D-Glucose 6-phosphate (R00959, EC 5.4.2.2). Catalysed by phosphomannomutase / phosphoglucomutase: BJD13_19400, BJD13_21225.
(3) D-Glucose 1-phosphate <=> UDP-glucose. UTP + D-Glucose 1-phosphate <=> Diphosphate + UDP-glucose (R00289, EC 2.7.7.9). Catalysed by UTP--glucose-1-phosphate uridylyltransferase: BJD13_04945.

## Reaction sequence 51
(1) Choline <=> Betaine aldehyde. Choline + Acceptor <=> Betaine aldehyde + Reduced acceptor (R01025, EC 1.1.99.1). Catalysed by choline dehydrogenase: BJD13_13125.

The pathway described above: Metabolic pathways - Xanthomonas perforans
KEGG pathway xpe01100
